One subsystem of 553190.4 (emmamglass/bacterialvaginosis_interactions), a genome-scale metabolic model of Gardnerella vaginalis 409-05: 4 reactions and 3 genes.
The model file names no subsystems; reactions are grouped by the subsystem or pathway that their identifiers have in BiGG, VMH, KEGG or MetaCyc, so a group may be only a fragment of its pathway.
Identifiers like gva:HMPREF0424_0858 are KEGG genes, often of other species, which seem to stand in for this genome's matching genes.

1. Valine Transaminase, EC 2.6.1.42, 2.6.1.6
   2-Oxoglutarate + L-Valine ⇌ L-Glutamate + 3-Methyl-2-oxobutanoate  (cytosol)
   Genes: gva:HMPREF0424_0858

2. Isoleucine Transaminase, EC 2.6.1.42
   L-Isoleucine + 2-Oxoglutarate ⇌ 3MOP + L-Glutamate  (cytosol)
   Genes: gva:HMPREF0424_0858

3. BRANCHED-CHAINAMINOTRANSFERLEU-RXN, EC 2.6.1.42, 2.6.1.6, 2.6.1.67
   L-Leucine + 2-Oxoglutarate ⇌ 4MOP + L-Glutamate  (cytosol)
   Genes: gva:HMPREF0424_0858

4. Propionyl-Coa Carboxylase, EC 6.4.1.3
   Propionyl-CoA + ATP + H2CO3 → D-methylmalonyl-CoA + ADP + Phosphate + H+  (cytosol)
   Genes: gvh:HMPREF9231_0304 or gva:HMPREF0424_1199

Subsystem: Valine, leucine and isoleucine degradation